AGORA2 Mycobacterium abscessus M152: Inositol phosphate metabolism
Organism: Mycobacterium abscessus M152
4 reactions and 2 genes.
Reactions are grouped by the subsystem they have in other AGORA2 strains.

1. Myo-inositol-1-phosphate isomerase, EC 5.5.1.4
   1D-myo-inositol 1-phosphate(2-) <-> D-Glucose 6-phosphate  (cytoplasm)
   Genes: Y1I_RS0112225
   MetaNetX MNXR69445

2. Myo-Inositol 1-Phosphatase, EC 3.1.3.25
   Water + 1D-myo-inositol 1-phosphate(2-) -> myo-inositol + hydrogenphosphate  (cytoplasm)
   Genes: Y1I_RS0105245
   Rhea 27673; KEGG R01185; MetaNetX MNXR101570

3. Myo-Inositol 3-Phosphatase, EC 3.1.3.25
   Water + 1D-myo-inositol 3-phosphate(2-) -> myo-inositol + hydrogenphosphate  (cytoplasm)
   Genes: Y1I_RS0105245
   Rhea 30742; KEGG R01187; MetaNetX MNXR101574

4. Myo-Inositol 4-Phosphatase, EC 3.1.3.25
   Water + 1D-myo-inositol 4-phosphate(2-) -> myo-inositol + hydrogenphosphate  (cytoplasm)
   Genes: Y1I_RS0105245
   Rhea 30738; KEGG R01186; MetaNetX MNXR101579

Genes: Y1I_RS0112225, Y1I_RS0105245